Vitamin B12 metabolism in Salmonella enterica subsp enterica serovar Typhi str Ty21a
Subsystem of AGORA2 Salmonella enterica subsp enterica serovar Typhi str Ty21a, a genome-scale metabolic model of Salmonella enterica subsp enterica serovar Typhi str Ty21a, version 2.01. It holds 36 reactions and 30 genes.

1. Cobinamide adenyltransferase, EC 2.5.1.17
   ATP + Cobinamide + H+ <=> Adenosyl cobinamide + triphosphate(5-)  (cytosol)
   Genes: TY21A_RS08340
   MetaNetX MNXR81868

2. Adenosyl cobinamide kinase, EC 2.7.1.156
   Adenosyl cobinamide + ATP => Adenosyl cobinamide phosphate + ADP + H+  (cytosol)
   Genes: TY21A_RS04325 or (TY21A_RS00535 or WP_000951805.1)
   MetaNetX MNXR81559

3. Adenosyl cobinamide phosphate guanyltransferase, EC 2.7.1.156
   Adenosyl cobinamide phosphate + GTP + H+ => Adenosine-GDP-cobinamide + Diphosphate  (cytosol)
   Genes: 527001.3.920_35.peg
   MetaNetX MNXR356

4. Adenosylcobalamin 5-phosphate synthase, EC 3.1.3.73
   Adenosine-GDP-cobinamide + N1-(alpha-D-ribosyl)-5,6-dimethylbenzimidazole => Adenosylcobalamin + GMP + H+  (cytosol)
   Genes: 527001.3.921_37.peg
   MetaNetX MNXR81563

5. Adenosyl cobinamide kinase (GTP), EC 2.7.1.156
   Adenosyl cobinamide + GTP => Adenosyl cobinamide phosphate + GDP + H+  (cytosol)
   Genes: TY21A_RS04325 or (WP_000951805.1 or TY21A_RS00535)
   MetaNetX MNXR85460

6. NADH cobIIalamin oxidoreductase, EC 1.16.1.4
   2 Cob(I)alamin + H+ + NAD+ <=> 2 Cob(II)alamin + NADH  (cytosol)
   Genes: TY21A_RS04150
   MetaNetX MNXR84736

7. precorrin-3B C17-methyltransferase, EC 2.1.1.131
   S-Adenosyl-L-methionine + cobalt-precorrin 3 => S-Adenosyl-L-homocysteine + cobalt-precorrin 4  (cytosol)
   Genes: 527001.3.908_9.peg or 527001.3.909_9.peg
   MetaNetX MNXR68567

8. S adenosyl L methionine precorrin 1 C methyltransferase
   S-Adenosyl-L-methionine + Precorrin 1 <=> S-Adenosyl-L-homocysteine + dihydrosirohydrochlorin  (cytosol)
   Genes: TY21A_RS20520
   MetaNetX MNXR6043

9. S adenosyl L methionine uroporphyrinogen III C methyltransferase
   S-Adenosyl-L-methionine + Uroporphyrinogen III <=> S-Adenosyl-L-homocysteine + H+ + Precorrin 1  (cytosol)
   Genes: TY21A_RS20520
   MetaNetX MNXR5475

10. precorrin-2 C20-methyltransferase, EC 2.1.1.130
   S-Adenosyl-L-methionine + dihydrosirohydrochlorin => S-Adenosyl-L-homocysteine + H+ + Precorrin 3 A  (cytosol)
   Genes: 527001.3.913.peg
   MetaNetX MNXR4115

11. sirohydrochlorin dehydrogenase (NAD), EC 1.3.1.76, 2.1.1.107
   dihydrosirohydrochlorin + NAD+ => H+ + NADH + sirohydrochlorin  (cytosol)
   Genes: 527001.3.4316_1.peg or 527001.3.4316_1.peg
   MetaNetX MNXR69898

12. sirohydrochlorin cobaltochelatase, irreversible, EC 4.99.1.3
   Co2+ + sirohydrochlorin => cobalt-precorrin 2 + H+  (cytosol)
   Genes: 527001.3.912_3.peg
   MetaNetX MNXR85382

13. sirohydrochlorin ferrochelatase, EC 2.1.1.107, 1.3.1.76, 4.99.1.4
   Fe2+ + sirohydrochlorin => 3 H+ + Siroheme  (cytosol)
   Genes: TY21A_RS04290 or TY21A_RS20520
   MetaNetX MNXR69900

14. precorrin-4 C11-methyltransferase, EC 2.1.1.133
   S-Adenosyl-L-methionine + cobalt-precorrin 4 => S-Adenosyl-L-homocysteine + cobalt-precorrin 5 + H+  (cytosol)
   MetaNetX MNXR68568

15. precorrin-5 C1-methyltransferase, EC 2.1.1.-
   S-Adenosyl-L-methionine + cobalt-precorrin 5 + H2O => Acetaldehyde + S-Adenosyl-L-homocysteine + cobalt-precorrin 6 + H+  (cytosol)
   MetaNetX MNXR68569

16. precorrin-6A reductase, EC 1.3.1.54
   cobalt-precorrin 6 + H+ + NADPH => cobalt-dihydro-precorrin 6 + NADP+  (cytosol)
   Genes: 527001.3.910_15.peg
   MetaNetX MNXR82030

17. precorrin-6Y C5,15-methyltransferase (decarboxylating), EC 2.1.1.132
   2 S-Adenosyl-L-methionine + cobalt-dihydro-precorrin 6 => 2 S-Adenosyl-L-homocysteine + CO2 + cobalt-precorrin 8 + H+  (cytosol)
   Genes: 527001.3.905_21.peg
   MetaNetX MNXR71639

18. precorrin-8X methylmutase, EC 5.4.1.2
   cobalt-precorrin 8 <=> Cobyrinate  (cytosol)
   Genes: 527001.3.903_24.peg
   MetaNetX MNXR82041

19. Cob(II)yrinate a,c-diamide synthase (glutamine-hydrolysing), EC 6.3.1.-
   2 ATP + Cobyrinate + 2 L-glutamine + H2O => 2 ADP + Cob(II)yrinate a,c diamide + 2 L-glutamate + H+ + Diphosphate  (cytosol)
   Genes: 527001.3.901_27.peg
   MetaNetX MNXR82083

20. cob(II)yrinic acid a,c-diamide reductase, EC 1.16.8.1
   2 Cob(II)yrinate a,c diamide + NADH => 2 Cob(I)yrinate a,c diamide + H+ + NAD+  (cytosol)
   MetaNetX MNXR71302

21. cob(I)yrinic acid a,c-diamide adenosyltransferase, EC 2.5.1.17
   ATP + Cob(I)yrinate a,c diamide + H+ => Adenosyl cobyrinate diamide + triphosphate(5-)  (cytosol)
   Genes: 527001.3.1755_31.peg or 527001.3.886_31.peg
   MetaNetX MNXR82082

22. adenosylcobyric acid synthase (glutamine-hydrolysing), EC 6.3.5.10
   Adenosyl cobyrinate diamide + 4 ATP + 4 L-glutamine + 4 H2O => adenosyl-cobyric acid + 4 ADP + 4 L-glutamate + 4 H+ + 4 phosphate  (cytosol)
   Genes: 527001.3.919.peg
   MetaNetX MNXR81554

23. adenosylcobinamide-phosphate synthase, EC 6.3.1.10
   adenosyl-cobyric acid + 1-Aminopropan-2-ol + ATP => Adenosyl cobinamide + ADP + H+ + phosphate  (cytosol)
   Genes: 527001.3.1843.peg
   MetaNetX MNXR81553

24. adenosylcobinamide-phosphate synthase, EC 6.3.1.10
   adenosyl-cobyric acid + D-1-Aminopropan-2-ol O-phosphate + ATP => Adenosyl cobinamide phosphate + ADP + H+ + phosphate  (cytosol)
   Genes: 527001.3.902.peg
   MetaNetX MNXR469

25. Precorrin-5 C1-methyltransferase, step 2
   S-Adenosyl-L-methionine + Cobalt-precorrin-5b => S-Adenosyl-L-homocysteine + cobalt-precorrin 6  (cytosol)
   Genes: 527001.3.904_13.peg
   MetaNetX MNXR71638

26. Oxygen Independent coproporphyrinogen-III oxidase, EC 1.3.99.22
   2 S-Adenosyl-L-methionine + Coproporphyrinogen III => 2 CO2 + 2 5-Deoxyadenosine + 2 L-methionine + Protoporphyrinogen IX  (cytosol)
   Genes: TY21A_RS18420
   MetaNetX MNXR1273

27. protoporphyrinogen oxidase (anaerobic), EC 1.3.3.4
   3 Fumarate + Protoporphyrinogen IX => Protoporphyrin + 3 Succinate  (cytosol)
   Genes: TY21A_RS16865
   MetaNetX MNXR69778

28. L threonine kinase, EC 2.7.1.177
   ATP + L-threonine => ADP + H+ + L-Threonine O-3-phosphate  (cytosol)
   MetaNetX MNXR27465

29. threonine-phosphate decarboxylase, EC 4.1.1.81
   H+ + L-Threonine O-3-phosphate => D-1-Aminopropan-2-ol O-phosphate + CO2  (cytosol)
   Genes: 527001.3.2377.peg
   MetaNetX MNXR5061

30. precorrin-3B C17-methyltransferase, EC 2.1.1.131
   S-Adenosyl-L-methionine + Precorrin 3B => S-Adenosyl-L-homocysteine + 3 H+ + Precorrin 4  (cytosol)
   Genes: 527001.3.908_9.peg or 527001.3.909_9.peg
   MetaNetX MNXR4114

31. precorrin-4 C11-methyltransferase, EC 2.1.1.133
   S-Adenosyl-L-methionine + Precorrin 4 => S-Adenosyl-L-homocysteine + H+ + Precorrin 5  (cytosol)
   Genes: 527001.3.907.peg
   MetaNetX MNXR4113

32. precorrin-6A reductase, EC 1.3.1.54
   H+ + NADPH + Precorrin 6A => NADP+ + Precorrin 6B  (cytosol)
   Genes: 527001.3.910_15.peg
   MetaNetX MNXR83575

33. precorrin-6Y C5,15-methyltransferase (decarboxylating), EC 2.1.1.132
   2 S-Adenosyl-L-methionine + Precorrin 6B => 2 S-Adenosyl-L-homocysteine + CO2 + 2 H+ + Precorrin 8  (cytosol)
   Genes: 527001.3.906_17.peg
   MetaNetX MNXR82040

34. precorrin-8X methylmutase, EC 5.4.1.2
   H+ + Precorrin 8 => Hydrogenobyrinate  (cytosol)
   Genes: 527001.3.903_24.peg
   MetaNetX MNXR83577

35. Hydrogenobyrinate  <=> Hydrogenobyrinate a,c diamide, EC 6.3.5.9, 6.3.5.11
   2 ATP + 2 L-glutamine + H2O + Hydrogenobyrinate => 2 ADP + 2 L-glutamate + H+ + Hydrogenobyrinate a,c diamide + Diphosphate  (cytosol)
   Genes: 527001.3.901_27.peg
   MetaNetX MNXR69835

36. alpha-ribazole 5-phosphate phosphatase, EC 3.1.3.-
   N1-(5-Phospho-alpha-D-ribosyl)-5,6-dimethylbenzimidazole + H2O => phosphate + N1-(alpha-D-ribosyl)-5,6-dimethylbenzimidazole  (cytosol)
   Genes: TY21A_RS11370
   MetaNetX MNXR4671